Arginine biosynthesis - Microbacterium sp. PAMC 28756
KEGG pathway mip00220
Organism: Microbacterium sp. PAMC 28756 (Prokaryotes > Bacteria > Actinomycetota > Microbacterium)
The steps and any description are KEGG's general ones. This genome's genes are matched to them by orthology.
Class: Metabolism > Amino acid metabolism

Ornithine-ammonia cycle (module M00978, complete in this genome)
1) Ammonia => L-Glutamine. ATP + L-Glutamate + Ammonia <=> ADP + Orthophosphate + L-Glutamine (R00253, EC 6.3.1.2). Catalysed by glutamine synthetase: AXH82_15490, AXH82_15545.
2) L-Glutamine => Carbamoyl phosphate. 2 ATP + L-Glutamine + HCO3- + H2O <=> 2 ADP + Orthophosphate + L-Glutamate + Carbamoyl phosphate (R00575, EC 6.3.5.5). Catalysed by carbamoyl-phosphate synthase large subunit: AXH82_10790, carB (AXH82_14975); carbamoyl-phosphate synthase small subunit: AXH82_14980.
3) Carbamoyl phosphate => L-Citrulline. Carbamoyl phosphate + L-Ornithine <=> Orthophosphate + L-Citrulline (R01398, EC 2.1.3.3). Catalysed by ornithine carbamoyltransferase: AXH82_00345, AXH82_14760.
4) L-Citrulline => N-(L-Arginino)succinate. ATP + L-Citrulline + L-Aspartate <=> AMP + Diphosphate + N-(L-Arginino)succinate (R01954, EC 6.3.4.5). Catalysed by argininosuccinate synthase: AXH82_07105.
5) N-(L-Arginino)succinate => L-Arginine. N-(L-Arginino)succinate <=> Fumarate + L-Arginine (R01086, EC 4.3.2.1). Catalysed by argininosuccinate lyase: AXH82_00340.
6) L-Arginine => CO2 + Ammonia. L-Arginine + 2 H2O <=> L-Ornithine + CO2 + 2 Ammonia (R13308, EC 3.5.3.27). Catalysed by arginine dihydrolase: AXH82_04210.

Ornithine biosynthesis, glutamate => ornithine (module M00028, complete in this genome)
1) L-Glutamate => N-Acetyl-L-glutamate. Acetyl-CoA + L-Glutamate <=> CoA + N-Acetyl-L-glutamate (R00259, EC 2.3.1.1). Catalysed by amino-acid N-acetyltransferase: AXH82_03955; glutamate N-acetyltransferase / amino-acid N-acetyltransferase: AXH82_00360.
2) N-Acetyl-L-glutamate => N-Acetyl-L-glutamate 5-phosphate. ATP + N-Acetyl-L-glutamate <=> ADP + N-Acetyl-L-glutamate 5-phosphate (R02649, EC 2.7.2.8). Catalysed by acetylglutamate kinase: AXH82_00355.
3) N-Acetyl-L-glutamate 5-phosphate => N-Acetyl-L-glutamate 5-semialdehyde. N-Acetyl-L-glutamate 5-semialdehyde + Orthophosphate + NADP+ <=> N-Acetyl-L-glutamate 5-phosphate + NADPH + H+ (R03443, EC 1.2.1.38). Catalysed by N-acetyl-gamma-glutamyl-phosphate reductase: AXH82_00365.
4) N-Acetyl-L-glutamate 5-semialdehyde => N-Acetylornithine. N-Acetylornithine + 2-Oxoglutarate <=> N-Acetyl-L-glutamate 5-semialdehyde + L-Glutamate (R02283, EC 2.6.1.11). Catalysed by acetylornithine/N-succinyldiaminopimelate aminotransferase: AXH82_00350.
5) N-Acetylornithine <=> L-Ornithine. N-Acetylornithine + L-Glutamate <=> L-Ornithine + N-Acetyl-L-glutamate (R02282, EC 2.3.1.35). Catalysed by glutamate N-acetyltransferase / amino-acid N-acetyltransferase: AXH82_00360.

Further reactions
* L-Arginine => L-Ornithine + Urea. L-Arginine + H2O <=> L-Ornithine + Urea (R00551, EC 3.5.3.1). Catalysed by arginase: AXH82_09830, AXH82_14805, AXH82_12885.
* L-Glutamate <=> Ammonia. L-Glutamate + NADP+ + H2O <=> 2-Oxoglutarate + Ammonia + NADPH + H+ (R00248, EC 1.4.1.4). Catalysed by glutamate dehydrogenase (NADP+): AXH82_11665.
* L-Glutamine => Ammonia. L-Glutamine + H2O <=> L-Glutamate + Ammonia (R00256, EC 3.5.1.2, 6.3.5.5). Catalysed by glutaminase: AXH82_12145; carbamoyl-phosphate synthase large subunit: AXH82_10790, carB; carbamoyl-phosphate synthase small subunit: AXH82_14980; phosphoribosylformylglycinamidine synthase subunit PurQ / glutaminase: AXH82_08570.
* 2-Oxoglutarate => L-Glutamate. L-Alanine + 2-Oxoglutarate <=> Pyruvate + L-Glutamate (R00258, EC 2.6.1.2). Catalysed by alanine-synthesizing transaminase: AXH82_03550, AXH82_12685.
* 2-Oxoglutarate => L-Glutamate. L-Aspartate + 2-Oxoglutarate <=> Oxaloacetate + L-Glutamate (R00355, EC 2.6.1.1). Catalysed by aspartate aminotransferase: AXH82_02745.

Modules complete in this genome
* Ornithine biosynthesis, glutamate => ornithine (M00028)
* Arginine biosynthesis, ornithine => arginine (M00844)
* Ornithine-ammonia cycle (M00978)
